Valine, leucine and isoleucine degradation in Renibacterium salmoninarum (strain ATCC 33209 / DSM 20767 / JCM 11484 / NBRC 15589 / NCIMB 2235)
Subsystem of Path2Models BMID000000142039, a genome-scale metabolic model of Renibacterium salmoninarum (strain ATCC 33209 / DSM 20767 / JCM 11484 / NBRC 15589 / NCIMB 2235). It holds 23 reactions and 46 genes.
The model assigns no subsystems; reactions are grouped by the KEGG pathway of their KEGG reaction, so a group may be only a fragment of its pathway. Arrows are two-way because the pipeline did not curate directions.

1. succinyl-CoA:acetoacetate CoA-transferase, EC 2.8.3.5
   acetoacetate + succinyl-CoA(5-) <-> acetoacetyl-CoA(4-) + succinate(2-)  (intracellular)
   Genes: RSal33209_0553 or RSal33209_0554

2. Acetyl-CoA:acetyl-CoA C-acetyltransferase, EC 2.3.1.16, 2.3.1.9
   CoA + acetoacetyl-CoA(4-) <-> 2 acetyl-CoA(4-)  (intracellular)
   Genes: RSal33209_2072 or RSal33209_2109 or RSal33209_2196 or RSal33209_3441

3. acetyl-CoA:propanoyl-CoA 2-C-acetyltransferase, EC 2.3.1.16, 2.3.1.9
   CoA + 2-methylacetoacetyl-CoA(4-) <-> acetyl-CoA(4-) + propionyl-CoA(4-)  (intracellular)
   Genes: RSal33209_2384 or RSal33209_2690

4. Propanoyl-CoA:carbon-dioxide ligase (ADP-forming), EC 6.4.1.3
   H(+) + (S)-methylmalonyl-CoA(5-) + ADP + phosphate <-> ATP + bicarbonate + propionyl-CoA(4-)  (intracellular)
   Genes: RSal33209_2951

5. 3-Methylcrotonoyl-CoA:carbon-dioxide ligase (ADP-forming), EC 6.4.1.4
   H(+) + ADP + phosphate + 3-methylglutaconyl-CoA <-> ATP + 3-methylbut-2-enoyl-CoA + bicarbonate  (intracellular)
   Genes: RSal33209_0550

6. 3-Hydroxyisopentyl-CoA hydro-lyase, EC 4.2.1.17
   H2O + 3-methylbut-2-enoyl-CoA <-> 3-hydroxyisovaleryl-CoA  (intracellular)
   Genes: RSal33209_0181 or RSal33209_1848 or RSal33209_1850 or RSal33209_3440

7. (S)-Methylmalonate semialdehyde:NAD+ oxidoreductase (CoA-propanoylating), EC 1.2.1.27
   CoA + NAD(+) + (S)-methylmalonate semialdehyde <-> NADH(2-) + CO(2) + propionyl-CoA(4-)  (intracellular)
   Genes: RSal33209_1803 or RSal33209_1851

8. R07603, EC 1.2.4.4
   2 H(+) + (S)-3-methyl-2-oxovalerate + Thiamine diphosphate <-> CO(2) + 2-Methyl-1-hydroxybutyl-TPP  (intracellular)
   Genes: RSal33209_0039 or RSal33209_2431 or RSal33209_2963

9. R07604, EC 1.2.4.4
   H(+) + [Dihydrolipoyllysine-residue (2-methylpropanoyl)transferase] S-(2-methylbutanoyl)dihydrolipoyllysine + Thiamine diphosphate <-> 2-Methyl-1-hydroxybutyl-TPP + Enzyme N6-(lipoyl)lysine  (intracellular)
   Genes: RSal33209_0039 or RSal33209_2431 or RSal33209_2963

10. enzyme N6-(dihydrolipoyl)lysine:NAD+ oxidoreductase, EC 1.8.1.4
   H(+) + NADH(2-) + Enzyme N6-(lipoyl)lysine <-> dihydrolipoylprotein + NAD(+)  (intracellular)
   Genes: RSal33209_0039 or RSal33209_2431 or RSal33209_2963 or RSal33209_1391 or RSal33209_2433 or RSal33209_0546 or RSal33209_0547 or RSal33209_0548 or RSal33209_0568 or RSal33209_0569 or RSal33209_0570 or RSal33209_1106 or RSal33209_1510 or RSal33209_1511 or RSal33209_1512 or RSal33209_2651 or RSal33209_2652 or RSal33209_2653

11. (S)-2-methylbutanoyl-CoA:enzyme N6-(dihydrolipoyl)lysine S-(2-methylbutanoyl)transferase, EC 2.3.1.168
   dihydrolipoylprotein + 2-methylbutanoyl-CoA <-> CoA + [Dihydrolipoyllysine-residue (2-methylpropanoyl)transferase] S-(2-methylbutanoyl)dihydrolipoyllysine  (intracellular)
   Genes: RSal33209_0039 or RSal33209_2431 or RSal33209_2963

12. 3-Hydroxy-2-methylpropanoate:NAD+ oxidoreductase, EC 1.1.1.31, 1.1.1.35
   3-hydroxy-2-isobutyrate + NAD(+) <-> H(+) + NADH(2-) + (S)-methylmalonate semialdehyde  (intracellular)
   Genes: RSal33209_3440 or RSal33209_1840 or RSal33209_1849 or RSal33209_2972 or MetaCyc_GHX1_1849_MONOMER or MetaCyc_GHX1_2972_MONOMER

13. (S)-Methylmalonate semialdehyde:NAD+ oxidoreductase, EC 1.2.1.3
   H2O + NAD(+) + (S)-methylmalonate semialdehyde <-> 2 H(+) + NADH(2-) + methylmalonate(2-)  (intracellular)
   Genes: RSal33209_0599

14. (2S,3S)-3-hydroxy-2-methylbutanoyl-CoA:NAD+ oxidoreductase, EC 1.1.1.178, 1.1.1.35
   H(+) + NADH(2-) + 2-methylacetoacetyl-CoA(4-) <-> (2S,3S)-3-hydroxy-2-methylbutanoyl-CoA(4-) + NAD(+)  (intracellular)
   Genes: RSal33209_3440

15. (2S,3S)-3-Hydroxy-2-methylbutanoyl-CoA hydro-liase, EC 4.2.1.17
   H2O + 2-methylbut-2-enoyl-CoA <-> (2S,3S)-3-hydroxy-2-methylbutanoyl-CoA(4-)  (intracellular)
   Genes: RSal33209_0181 or RSal33209_1848 or RSal33209_1850 or RSal33209_3440

16. L-leucine:NAD+ oxidoreductase (deaminating), EC 1.4.1.9
   H(+) + NADH(2-) + NH4(+) + 4-methyl-2-oxopentanoate <-> L-leucine zwitterion + H2O + NAD(+)  (intracellular)
   Genes: RSal33209_1061

17. L-Leucine:2-oxoglutarate aminotransferase, EC 2.6.1.42, 2.6.1.6, 2.6.1.67
   4-methyl-2-oxopentanoate + L-glutamate <-> L-leucine zwitterion + 2-oxoglutarate  (intracellular)
   Genes: RSal33209_1061 or MetaCyc_GHX1_1022_MONOMER or MetaCyc_GHX1_1061_MONOMER

18. L-Valine:2-oxoglutarate aminotransferase, EC 2.6.1.42, 2.6.1.6
   3-methyl-2-oxobutanoate + L-glutamate <-> L-valine zwitterion + 2-oxoglutarate  (intracellular)
   Genes: RSal33209_1061 or RSal33209_1148 or MetaCyc_GHX1_1022_MONOMER or MetaCyc_GHX1_1061_MONOMER

19. L-Isoleucine:2-oxoglutarate aminotransferase, EC 2.6.1.42, 2.6.1.67
   2-oxoglutarate + L-isoleucine zwitterion <-> (S)-3-methyl-2-oxovalerate + L-glutamate  (intracellular)
   Genes: RSal33209_1061 or MetaCyc_GHX1_1022_MONOMER or MetaCyc_GHX1_1061_MONOMER

20. L-Isoleucine:oxygen oxidoreductase (deaminating), EC 1.4.3.2
   H2O + L-isoleucine zwitterion + dioxygen <-> NH4(+) + hydrogen peroxide + (S)-3-methyl-2-oxovalerate  (intracellular)
   Genes: RSal33209_1061

21. L-Valine:NAD+ oxidoreductase(deaminating), EC 1.4.1.23, 1.4.1.9
   H(+) + NADH(2-) + NH4(+) + 3-methyl-2-oxobutanoate <-> L-valine zwitterion + H2O + NAD(+)  (intracellular)
   Genes: RSal33209_1061 or RSal33209_1148

22. L-3-amino-isobutanoate:2-oxoglutarate aminotransferase, EC 2.6.1.22
   2-oxoglutarate + (S)-3-aminoisobutyric acid zwitterion <-> L-glutamate + (S)-methylmalonate semialdehyde  (intracellular)
   Genes: RSal33209_2604 or MetaCyc_GHX1_2604_MONOMER

23. (S)-3-Hydroxyisobutyryl-CoA hydro-lyase, EC 4.2.1.17
   H2O + methacrylyl-CoA <-> (S)-3-hydroxyisobutyryl-CoA  (intracellular)
   Genes: RSal33209_0181 or RSal33209_1848 or RSal33209_1850 or RSal33209_3440